Propanoate metabolism in an organism or community that the file does not name
Subsystem of bin40.fa_assembly.RAST.mdl (vicru93/Community-scale-metabolic-modelling-in-AD), a genome-scale metabolic model of an organism or community that the file does not name. It holds 4 reactions and 9 genes.
The model file names no subsystems; reactions are grouped by the subsystem or pathway that their identifiers have in BiGG, VMH, KEGG or MetaCyc, so a group may be only a fragment of its pathway.

- CoA + Propionyladenylate -> AMP + H+ + Propionyl-CoA in the cytosol. Propionyladenylate:CoA propionyltransferase (EC 6.2.1.17, 6.2.1.1), encoded by bin40.fa_assembly.RAST.CDS.592_mRNA and bin40.fa_assembly.RAST.CDS.592.
- Phosphate + Propionyl-CoA <-> CoA + Propionyl phosphate in the cytosol. propanoyl-CoA:phosphate propanoyltransferase (EC 2.3.1.8, 2.3.1.-, 2.3.1.222), encoded by bin40.fa_assembly.RAST.CDS.3169 and bin40.fa_assembly.RAST.CDS.3169_mRNA and bin40.fa_assembly.RAST.CDS.311.
- NADH + H+ + Propanal <-> NAD + Optal in the cytosol. Propane-1,3-diol:NAD+ 1-oxidoreductase (EC 1.1.1.1, 1.1.1.202), encoded by bin40.fa_assembly.RAST.CDS.3238 and bin40.fa_assembly.RAST.CDS.3238_mRNA.
- CoA + 2-Oxobutyrate + 2 Oxidizedferredoxin -> CO2 + H+ + Propionyl-CoA + 2 Reducedferredoxin in the cytosol. 2-oxobutanoate:ferredoxin 2-oxidoreductase (CoA-propanoylating) (EC 1.2.7.1, 1.2.7.2), encoded by bin40.fa_assembly.RAST.CDS.3162 and bin40.fa_assembly.RAST.CDS.3162_mRNA.

Genes: bin40.fa_assembly.RAST.CDS.3169, bin40.fa_assembly.RAST.CDS.3169_mRNA, bin40.fa_assembly.RAST.CDS.311, bin40.fa_assembly.RAST.CDS.592_mRNA, bin40.fa_assembly.RAST.CDS.592, bin40.fa_assembly.RAST.CDS.3238, bin40.fa_assembly.RAST.CDS.3238_mRNA, bin40.fa_assembly.RAST.CDS.3162, bin40.fa_assembly.RAST.CDS.3162_mRNA